Micrococcus_SEED_model (itsamit/GCM): Isoquinoline alkaloid biosynthesis
Organism: Micrococcus luteus
4 reactions and 2 genes.
The model file names no subsystems; reactions are grouped by the subsystem or pathway that their identifiers have in BiGG, VMH, KEGG or MetaCyc, so a group may be only a fragment of its pathway.

- S-Adenosyl-L-methionine + (S)-Coclaurine <=> S-Adenosyl-homocysteine + H+ + (S)-N-Methylcoclaurine in the cytosol_0. S-adenosyl-L-methionine:(S)-coclaurine-N-methyltransferase (EC 2.1.1.115, 2.1.1.140), encoded by fig|6666666.1000594.peg.2160.
- 2 O2 + H+ + Isocorypalmine <=> 2 H2O2 + Columbamine in the cytosol_0. (S)-Tetrahydrocolumbamine:oxigen oxidoreductase (EC 1.3.3.8), encoded by fig|6666666.1000594.peg.2058.
- 2 O2 + H+ + Tetrahydropalmatine <=> 2 H2O2 + Palmatine in the cytosol_0. tetrahydropalmatine:oxygen oxidoreductase (EC 1.3.3.8), encoded by fig|6666666.1000594.peg.2058.
- 2 O2 + H+ + (S)-Canadine <=> 2 H2O2 + Berberine in the cytosol_0. (S)-Tetrahydroberberine:oxigen oxidoreductase (EC 1.3.3.8), encoded by fig|6666666.1000594.peg.2058.

Genes: fig|6666666.1000594.peg.2160, fig|6666666.1000594.peg.2058